One subsystem of procyoni_protein (tomstoten/bionetwork_project), a genome-scale metabolic model of an organism or community that the file does not name: 4 reactions and 1 gene.
The model file names no subsystems; reactions are grouped by the subsystem or pathway that their identifiers have in BiGG, VMH, KEGG or MetaCyc, so a group may be only a fragment of its pathway.
Gene identifiers with a prefix, such as rhj:HZY79_12550, appear to be sequence matches in KEGG and can belong to other species.

reaction | equation | compartment | EC | gene rule | PMID
NAD-dependent threonine 4-phosphate dehydrogenase | 4-(Phosphonooxy)-threonine + NAD <=> 2-Amino-3-oxo-4-phosphonooxybutyrate + NADH + H+ | cytosol | 1.1.1.262 | rhj:HZY79_12550 | -
rxn05116 | H+ + 2-Amino-3-oxo-4-phosphonooxybutyrate => 3-Amino-2-oxopropyl phosphate + CO2 | cytosol | - | rhj:HZY79_12550 | -
Atp:Pyridoxine 5'-Phosphotransferase | Pyridoxol + ATP <=> Pyridoxine phosphate + ADP + H+ | cytosol | 2.7.1.-, 2.7.1.35 | - | -
Pyridoxal 5-Phosphate Synthase | L-Glutamine + Glyceraldehyde3-phosphate + D-Ribulose5-phosphate => Pyridoxal phosphate + 3 H2O + Phosphate + L-Glutamate + H+ | cytosol | - | - | -

Subsystem: Vitamin B6 metabolism